One subsystem of blankName (saracardoso/Metabolic_Models), a genome-scale metabolic model of Homo sapiens: 35 reactions and 21 genes.

- albumin + 608 ATP + 1216 H2O → 608 ADP + 63 alanine + 27 arginine + 17 asparagine + 36 aspartate + 35 cysteine + 62 glutamate + 20 glutamine + 13 glycine + 619 H+ + 16 histidine + 9 isoleucine + 64 leucine + 60 lysine + 7 methionine + 35 phenylalanine + 608 Pi + 24 proline + 28 serine + 29 threonine + 2 tryptophan + 19 tyrosine + 43 valine in the cytosol. MAR05258, encoded by ALB. Closed in the default model.
- albumin [lysosome] + 608 ATP [lysosome] + 1216 H2O [lysosome] → 608 ADP [lysosome] + 63 alanine [lysosome] + 27 arginine [lysosome] + 17 asparagine [lysosome] + 36 aspartate [lysosome] + 35 cysteine [lysosome] + 62 glutamate [lysosome] + 20 glutamine [lysosome] + 13 glycine [lysosome] + 619 H+ [cytosol] + 16 histidine [lysosome] + 9 isoleucine [lysosome] + 64 leucine [lysosome] + 60 lysine [lysosome] + 7 methionine [lysosome] + 35 phenylalanine [lysosome] + 608 Pi [lysosome] + 24 proline [lysosome] + 28 serine [lysosome] + 29 threonine [lysosome] + 2 tryptophan [lysosome] + 19 tyrosine [lysosome] + 43 valine [lysosome]. MAR05259, encoded by CTSA or CTSG or LGMN or CTSZ or CTSH or CTSC or CTSD or NAPSA or CTSL or CTSV or CTSK or CTSS or CTSB or TPP1 or CTSW or CTSF or CTSE or CTSO. Closed in the default model.
- antichymotrypsin + 422 ATP + 844 H2O → 422 ADP + 34 alanine + 16 arginine + 19 asparagine + 25 aspartate + 3 cysteine + 29 glutamate + 17 glutamine + 16 glycine + 434 H+ + 9 histidine + 20 isoleucine + 59 leucine + 26 lysine + 14 methionine + 25 phenylalanine + 422 Pi + 16 proline + 30 serine + 29 threonine + 3 tryptophan + 9 tyrosine + 24 valine in the cytosol. MAR05260, no gene assigned. Closed in the default model.
- antichymotrypsin + 422 ATP + 844 H2O → 422 ADP + 34 alanine + 16 arginine + 19 asparagine + 25 aspartate + 3 cysteine + 29 glutamate + 17 glutamine + 16 glycine + 434 H+ + 9 histidine + 20 isoleucine + 59 leucine + 26 lysine + 14 methionine + 25 phenylalanine + 422 Pi + 16 proline + 30 serine + 29 threonine + 3 tryptophan + 9 tyrosine + 24 valine in the lysosome. MAR05261, encoded by CTSA or CTSG or LGMN or CTSZ or CTSH or CTSC or CTSD or NAPSA or CTSL or CTSV or CTSK or CTSS or CTSB or TPP1 or CTSW or CTSF or CTSE or CTSO. Closed in the default model.
- antitrypsin + 417 ATP + 834 H2O → 417 ADP + 26 alanine + 7 arginine + 19 asparagine + 24 aspartate + 3 cysteine + 32 glutamate + 18 glutamine + 24 glycine + 432 H+ + 13 histidine + 20 isoleucine + 51 leucine + 34 lysine + 10 methionine + 27 phenylalanine + 417 Pi + 19 proline + 25 serine + 30 threonine + 3 tryptophan + 6 tyrosine + 27 valine in the cytosol. MAR05262, no gene assigned. Closed in the default model.
- antitrypsin + 417 ATP + 834 H2O → 417 ADP + 26 alanine + 7 arginine + 19 asparagine + 24 aspartate + 3 cysteine + 32 glutamate + 18 glutamine + 24 glycine + 432 H+ + 13 histidine + 20 isoleucine + 51 leucine + 34 lysine + 10 methionine + 27 phenylalanine + 417 Pi + 19 proline + 25 serine + 30 threonine + 3 tryptophan + 6 tyrosine + 27 valine in the lysosome. MAR05263, encoded by CTSA or CTSG or LGMN or CTSZ or CTSH or CTSC or CTSD or NAPSA or CTSL or CTSV or CTSK or CTSS or CTSB or TPP1 or CTSW or CTSF or CTSE or CTSO. Closed in the default model.
- apoB100 + 4560 ATP + 9120 H2O → 4560 ADP + 275 alanine + 150 arginine + 247 asparagine + 233 aspartate + 25 cysteine + 298 glutamate + 230 glutamine + 207 glycine + 4584 H+ + 115 histidine + 285 isoleucine + 533 leucine + 357 lysine + 79 methionine + 224 phenylalanine + 4560 Pi + 171 proline + 392 serine + 300 threonine + 37 tryptophan + 151 tyrosine + 252 valine in the cytosol. MAR05264, no gene assigned. Closed in the default model.
- apoB100 + 4560 ATP + 9120 H2O → 4560 ADP + 275 alanine + 150 arginine + 247 asparagine + 233 aspartate + 25 cysteine + 298 glutamate + 230 glutamine + 207 glycine + 4584 H+ + 115 histidine + 285 isoleucine + 533 leucine + 357 lysine + 79 methionine + 224 phenylalanine + 4560 Pi + 171 proline + 392 serine + 300 threonine + 37 tryptophan + 151 tyrosine + 252 valine in the lysosome. MAR05265, encoded by CTSA or CTSG or LGMN or CTSZ or CTSH or CTSC or CTSD or NAPSA or CTSL or CTSV or CTSK or CTSS or CTSB or TPP1 or CTSW or CTSF or CTSE or CTSO.
- apo-[ACP] + 123 ATP + 246 H2O → 123 ADP + 11 alanine + 9 arginine + asparagine + 8 aspartate + 2 cysteine + 5 glutamate + 7 glutamine + 6 glycine + 123 H+ + histidine + 4 isoleucine + 20 leucine + 4 lysine + 5 methionine + 3 phenylalanine + 123 Pi + 9 proline + 8 serine + 6 threonine + 4 tyrosine + 11 valine in the cytosol. MAR05266, no gene assigned. Closed in the default model.
- 86 ATP + 172 H2O + mitoApo-[ACP] → 86 ADP + 3 alanine + arginine + asparagine + 13 aspartate + cysteine + 9 glutamate + 3 glutamine + 3 glycine + 100 H+ + histidine + 8 isoleucine + 10 leucine + 7 lysine + 5 methionine + 3 phenylalanine + 86 Pi + 5 proline + 3 serine + threonine + 4 tyrosine + 6 valine in the mitochondria. MAR05267, no gene assigned. Closed in the default model.
- apoC1 + 82 ATP + 164 H2O → 82 ADP + 5 alanine + 4 arginine + asparagine + 4 aspartate + 8 glutamate + 3 glutamine + 3 glycine + 81 H+ + 4 isoleucine + 12 leucine + 9 lysine + 2 methionine + 4 phenylalanine + 82 Pi + 4 proline + 9 serine + 3 threonine + tryptophan + 7 valine in the cytosol. MAR05268, no gene assigned. Closed in the default model.
- apoC2 + 100 ATP + 200 H2O → 100 ADP + 7 alanine + 2 arginine + asparagine + 4 aspartate + 8 glutamate + 8 glutamine + 5 glycine + 104 H+ + isoleucine + 15 leucine + 6 lysine + 3 methionine + 4 phenylalanine + 100 Pi + 5 proline + 9 serine + 10 threonine + tryptophan + 5 tyrosine + 7 valine in the cytosol. MAR05269, no gene assigned. Closed in the default model.
- apoC3 + 98 ATP + 196 H2O → 98 ADP + 15 alanine + 4 arginine + 7 aspartate + 5 glutamate + 6 glutamine + 3 glycine + 100 H+ + histidine + 11 leucine + 6 lysine + 3 methionine + 4 phenylalanine + 98 Pi + 3 proline + 12 serine + 5 threonine + 3 tryptophan + 2 tyrosine + 9 valine in the cytosol. MAR05270, no gene assigned. Closed in the default model.
- 2673 ATP + fibrinogen + 5346 H2O → 2673 ADP + 134 alanine + 134 arginine + 138 asparagine + 176 aspartate + 48 cysteine + 186 glutamate + 110 glutamine + 262 glycine + 2747 H+ + 62 histidine + 104 isoleucine + 166 leucine + 154 lysine + 48 methionine + 98 phenylalanine + 2673 Pi + 114 proline + 278 serine + 182 threonine + 60 tryptophan + 98 tyrosine + 122 valine in the cytosol. MAR05271, no gene assigned. Closed in the default model.
- 2673 ATP + fibrinogen + 5346 H2O → 2673 ADP + 134 alanine + 134 arginine + 138 asparagine + 176 aspartate + 48 cysteine + 186 glutamate + 110 glutamine + 262 glycine + 2747 H+ + 62 histidine + 104 isoleucine + 166 leucine + 154 lysine + 48 methionine + 98 phenylalanine + 2673 Pi + 114 proline + 278 serine + 182 threonine + 60 tryptophan + 98 tyrosine + 122 valine in the lysosome. MAR05272, encoded by CTSA or CTSG or LGMN or CTSZ or CTSH or CTSC or CTSD or NAPSA or CTSL or CTSV or CTSK or CTSS or CTSB or TPP1 or CTSW or CTSF or CTSE or CTSO. Closed in the default model.
- 405 ATP + 810 H2O + haptoglobin → 405 ADP + 30 alanine + 9 arginine + 21 asparagine + 25 aspartate + 12 cysteine + 25 glutamate + 17 glutamine + 31 glycine + 411 H+ + 13 histidine + 18 isoleucine + 31 leucine + 35 lysine + 5 methionine + 8 phenylalanine + 405 Pi + 21 proline + 18 serine + 22 threonine + 8 tryptophan + 21 tyrosine + 36 valine in the cytosol. MAR05273, no gene assigned. Closed in the default model.
- 405 ATP + 810 H2O + haptoglobin → 405 ADP + 30 alanine + 9 arginine + 21 asparagine + 25 aspartate + 12 cysteine + 25 glutamate + 17 glutamine + 31 glycine + 411 H+ + 13 histidine + 18 isoleucine + 31 leucine + 35 lysine + 5 methionine + 8 phenylalanine + 405 Pi + 21 proline + 18 serine + 22 threonine + 8 tryptophan + 21 tyrosine + 36 valine in the lysosome. MAR05274, encoded by CTSA or CTSG or LGMN or CTSZ or CTSH or CTSC or CTSD or NAPSA or CTSL or CTSV or CTSK or CTSS or CTSB or TPP1 or CTSW or CTSF or CTSE or CTSO. Closed in the default model.
- 809 ATP + 1618 H2O + plasminogen → 809 ADP + 37 alanine + 42 arginine + 40 asparagine + 36 aspartate + 48 cysteine + 56 glutamate + 31 glutamine + 62 glycine + 810 H+ + 24 histidine + 22 isoleucine + 48 leucine + 49 lysine + 11 methionine + 21 phenylalanine + 809 Pi + 69 proline + 56 serine + 61 threonine + 19 tryptophan + 30 tyrosine + 48 valine in the cytosol. MAR05275, no gene assigned. Closed in the default model.
- 809 ATP + 1618 H2O + plasminogen → 809 ADP + 37 alanine + 42 arginine + 40 asparagine + 36 aspartate + 48 cysteine + 56 glutamate + 31 glutamine + 62 glycine + 810 H+ + 24 histidine + 22 isoleucine + 48 leucine + 49 lysine + 11 methionine + 21 phenylalanine + 809 Pi + 69 proline + 56 serine + 61 threonine + 19 tryptophan + 30 tyrosine + 48 valine in the lysosome. MAR05276, encoded by CTSA or CTSG or LGMN or CTSZ or CTSH or CTSC or CTSD or NAPSA or CTSL or CTSV or CTSK or CTSS or CTSB or TPP1 or CTSW or CTSF or CTSE or CTSO. Closed in the default model.
- 621 ATP + 1242 H2O + prothrombin → 621 ADP + 42 alanine + 44 arginine + 25 asparagine + 35 aspartate + 26 cysteine + 51 glutamate + 26 glutamine + 49 glycine + 634 H+ + 13 histidine + 22 isoleucine + 51 leucine + 29 lysine + 9 methionine + 21 phenylalanine + 621 Pi + 33 proline + 38 serine + 36 threonine + 14 tryptophan + 21 tyrosine + 37 valine in the cytosol. MAR05277, no gene assigned. Closed in the default model.
- 621 ATP + 1242 H2O + prothrombin → 621 ADP + 42 alanine + 44 arginine + 25 asparagine + 35 aspartate + 26 cysteine + 51 glutamate + 26 glutamine + 49 glycine + 634 H+ + 13 histidine + 22 isoleucine + 51 leucine + 29 lysine + 9 methionine + 21 phenylalanine + 621 Pi + 33 proline + 38 serine + 36 threonine + 14 tryptophan + 21 tyrosine + 37 valine in the lysosome. MAR05278, encoded by CTSA or CTSG or LGMN or CTSZ or CTSH or CTSC or CTSD or NAPSA or CTSL or CTSV or CTSK or CTSS or CTSB or TPP1 or CTSW or CTSF or CTSE or CTSO. Closed in the default model.
- MAM00186c + 697 ATP + 1394 H2O → 697 ADP + 61 alanine + 27 arginine + 34 asparagine + 45 aspartate + 40 cysteine + 42 glutamate + 17 glutamine + 52 glycine + 699 H+ + 19 histidine + 15 isoleucine + 65 leucine + 58 lysine + 10 methionine + 28 phenylalanine + 697 Pi + 32 proline + 41 serine + 30 threonine + 8 tryptophan + 26 tyrosine + 48 valine in the cytosol. MAR05279, no gene assigned. Closed in the default model.
- MAM00186l + 697 ATP + 1394 H2O → 697 ADP + 61 alanine + 27 arginine + 34 asparagine + 45 aspartate + 40 cysteine + 42 glutamate + 17 glutamine + 52 glycine + 699 H+ + 19 histidine + 15 isoleucine + 65 leucine + 58 lysine + 10 methionine + 28 phenylalanine + 697 Pi + 32 proline + 41 serine + 30 threonine + 8 tryptophan + 26 tyrosine + 48 valine in the lysosome. MAR05280, encoded by CTSA or CTSG or LGMN or CTSZ or CTSH or CTSC or CTSD or NAPSA or CTSL or CTSV or CTSK or CTSS or CTSB or TPP1 or CTSW or CTSF or CTSE or CTSO. Closed in the default model.
- apoE + 316 ATP + 632 H2O → 316 ADP + 39 alanine + 34 arginine + asparagine + 11 aspartate + 2 cysteine + 40 glutamate + 32 glutamine + 18 glycine + 320 H+ + 2 histidine + 2 isoleucine + 41 leucine + 13 lysine + 8 methionine + 4 phenylalanine + 316 Pi + 8 proline + 14 serine + 12 threonine + 8 tryptophan + 4 tyrosine + 24 valine in the cytosol. MAR05281, no gene assigned. Closed in the default model.
- apoE + 316 ATP + 632 H2O → 316 ADP + 39 alanine + 34 arginine + asparagine + 11 aspartate + 2 cysteine + 40 glutamate + 32 glutamine + 18 glycine + 320 H+ + 2 histidine + 2 isoleucine + 41 leucine + 13 lysine + 8 methionine + 4 phenylalanine + 316 Pi + 8 proline + 14 serine + 12 threonine + 8 tryptophan + 4 tyrosine + 24 valine in the lysosome. MAR05282, encoded by CTSA or CTSG or LGMN or CTSZ or CTSH or CTSC or CTSD or NAPSA or CTSL or CTSV or CTSK or CTSS or CTSB or TPP1 or CTSW or CTSF or CTSE or CTSO.
- apoA1 + 266 ATP + 532 H2O → 266 ADP + 23 alanine + 17 arginine + 5 asparagine + 16 aspartate + 30 glutamate + 19 glutamine + 11 glycine + 273 H+ + 6 histidine + 41 leucine + 22 lysine + 4 methionine + 8 phenylalanine + 266 Pi + 10 proline + 16 serine + 12 threonine + 5 tryptophan + 7 tyrosine + 15 valine in the cytosol. MAR05283, no gene assigned. Closed in the default model.
- apoA1 + 266 ATP + 532 H2O → 266 ADP + 23 alanine + 17 arginine + 5 asparagine + 16 aspartate + 30 glutamate + 19 glutamine + 11 glycine + 273 H+ + 6 histidine + 41 leucine + 22 lysine + 4 methionine + 8 phenylalanine + 266 Pi + 10 proline + 16 serine + 12 threonine + 5 tryptophan + 7 tyrosine + 15 valine in the lysosome. MAR05284, encoded by CTSA or CTSG or LGMN or CTSZ or CTSH or CTSC or CTSD or NAPSA or CTSL or CTSV or CTSK or CTSS or CTSB or TPP1 or CTSW or CTSF or CTSE or CTSO. Closed in the default model.
- 284 ATP + 568 H2O + STAR → 284 ADP + 21 alanine + 20 arginine + 11 asparagine + 10 aspartate + 5 cysteine + 22 glutamate + 17 glutamine + 21 glycine + 277 H+ + 6 histidine + 10 isoleucine + 31 leucine + 19 lysine + 12 methionine + 6 phenylalanine + 284 Pi + 12 proline + 20 serine + 12 threonine + 5 tryptophan + 4 tyrosine + 21 valine in the lysosome. MAR05285, encoded by CTSA or CTSG or LGMN or CTSZ or CTSH or CTSC or CTSD or NAPSA or CTSL or CTSV or CTSK or CTSS or CTSB or TPP1 or CTSW or CTSF or CTSE or CTSO. Closed in the default model.
- 192 ATP + GM2A + 384 H2O → 192 ADP + 10 alanine + 4 arginine + 3 asparagine + 9 aspartate + 8 cysteine + 11 glutamate + 4 glutamine + 13 glycine + 197 H+ + 3 histidine + 12 isoleucine + 28 leucine + 11 lysine + 4 methionine + 5 phenylalanine + 192 Pi + 19 proline + 20 serine + 10 threonine + 3 tryptophan + 4 tyrosine + 12 valine in the lysosome. MAR05286, encoded by CTSA or CTSG or LGMN or CTSZ or CTSH or CTSC or CTSD or NAPSA or CTSL or CTSV or CTSK or CTSS or CTSB or TPP1 or CTSW or CTSF or CTSE or CTSO. Closed in the default model.
- apocytochrome-C + 324 ATP + 648 H2O → 324 ADP + 38 alanine + 23 arginine + 5 asparagine + 14 aspartate + 6 cysteine + 15 glutamate + 7 glutamine + 28 glycine + 316 H+ + 10 histidine + 6 isoleucine + 37 leucine + 14 lysine + 14 methionine + 10 phenylalanine + 324 Pi + 26 proline + 25 serine + 10 threonine + 3 tryptophan + 14 tyrosine + 20 valine in the lysosome. MAR05287, encoded by CTSA or CTSG or LGMN or CTSZ or CTSH or CTSC or CTSD or NAPSA or CTSL or CTSV or CTSK or CTSS or CTSB or TPP1 or CTSW or CTSF or CTSE or CTSO. Closed in the default model.
- 349 ATP + glycogenin + 698 H2O → 349 ADP + 22 alanine + 12 arginine + 12 asparagine + 26 aspartate + 6 cysteine + 15 glutamate + 14 glutamine + 18 glycine + 360 H+ + 9 histidine + 12 isoleucine + 39 leucine + 18 lysine + 8 methionine + 20 phenylalanine + 349 Pi + 15 proline + 31 serine + 25 threonine + 7 tryptophan + 13 tyrosine + 28 valine in the cytosol. MAR05288 (EC 4.2.1.134), encoded by HACD1 or HACD2. PMID 10395894, 10721716, 15489334, 8602861, 8661012. Closed in the default model.
- apoB48 + 4562 ATP + 9124 H2O → 4562 ADP + 276 alanine + 150 arginine + 245 asparagine + 234 aspartate + 24 cysteine + 297 glutamate + 231 glutamine + 207 glycine + 4587 H+ + 114 histidine + 287 isoleucine + 536 leucine + 356 lysine + 79 methionine + 224 phenylalanine + 4562 Pi + 171 proline + 393 serine + 299 threonine + 37 tryptophan + 153 tyrosine + 250 valine in the lysosome. MAR05290, encoded by CTSA or CTSG or LGMN or CTSZ or CTSH or CTSC or CTSD or NAPSA or CTSL or CTSV or CTSK or CTSS or CTSB or TPP1 or CTSW or CTSF or CTSE or CTSO.
- 474 ATP + 948 H2O + LPL → 474 ADP + 34 alanine + 22 arginine + 20 asparagine + 22 aspartate + 10 cysteine + 31 glutamate + 13 glutamine + 32 glycine + 470 H+ + 16 histidine + 25 isoleucine + 38 leucine + 35 lysine + 7 methionine + 21 phenylalanine + 474 Pi + 20 proline + 43 serine + 25 threonine + 9 tryptophan + 17 tyrosine + 35 valine in the lysosome. MAR05291, no gene assigned. Closed in the default model.
- 104 ATP + 208 H2O + thioredoxin → 104 ADP + 8 alanine + 3 asparagine + 7 aspartate + 5 cysteine + 10 glutamate + 5 glutamine + 5 glycine + 109 H+ + histidine + 4 isoleucine + 6 leucine + 12 lysine + 3 methionine + 9 phenylalanine + 104 Pi + 3 proline + 7 serine + 4 threonine + tryptophan + tyrosine + 11 valine in the cytosol. MAR09817, no gene assigned. Closed in the default model.
- 165 ATP + 330 H2O + mitothioredoxin → 165 ADP + 11 alanine + 9 arginine + 4 asparagine + 12 aspartate + 3 cysteine + 6 glutamate + 10 glutamine + 10 glycine + 163 H+ + 3 histidine + 9 isoleucine + 15 leucine + 11 lysine + 4 methionine + 6 phenylalanine + 165 Pi + 12 proline + 8 serine + 12 threonine + 2 tryptophan + 2 tyrosine + 17 valine in the cytosol. MAR09818, no gene assigned. Closed in the default model.

Subsystem: Protein degradation